One subsystem of iML1515_TRBA (SchubertP/DeleteriousGenes), a genome-scale metabolic model of Escherichia coli str. K-12 substr. MG1655: 39 reactions and 25 genes.
The model file names no subsystems; reactions are grouped by the subsystem or pathway that their identifiers have in BiGG, VMH, KEGG or MetaCyc, so a group may be only a fragment of its pathway.

reaction | equation | compartment | EC | gene rule | PMID
CTP synthase (glutamine) | ATP + L-Glutamine + H2O + UTP -> ADP + CTP + L-Glutamate + 2 H+ + Phosphate + flux forward coupling for R_CTPS2 + fwd efficiency CTPS2_enzyme | cytosol | 6.3.4.2 | pyrG | -
YUMP synthetase | Alpha-D-Ribose 5-phosphate + Uracil + rev efficiency YUMPS_enzyme <-> H2O + Pseudouridine 5 phosphate + fwd efficiency YUMPS_enzyme | cytosol | - | psuG | -
Pseudouridine kinase | ATP + Pseudouridine -> ADP + H+ + Pseudouridine 5 phosphate + fwd efficiency PSURIK_enzyme | cytosol | - | psuK | -
Purine Nucleoside Phorphoramidase | GMP-N-?-(N-?-acetyl lysine methyl ester) 5'-phosphoramidate + H2O -> GMP + N-?-acetyl lysine methyl ester + fwd efficiency PNSPA_enzyme | cytosol | - | hinT | -
GMP reductase | GMP + 2 H+ + NADPH -> IMP + NADP+ + Ammonium + flux forward coupling for R_GMPR + fwd efficiency GMPR_enzyme | cytosol | 1.7.1.7 | guaC | -
IMP cyclohydrolase | H2O + IMP -> 5-Formamido-1-(5-phospho-D-ribosyl)imidazole-4-carboxamide + flux forward coupling for R_IMPC + fwd efficiency IMPC_enzyme | cytosol | 2.1.2.3, 3.5.4.10 | purH | -
IMP cyclohydrolase (rev) | 5-Formamido-1-(5-phospho-D-ribosyl)imidazole-4-carboxamide -> H2O + IMP + flux reverse coupling for R_IMPC + rev efficiency IMPC_enzyme | cytosol | 2.1.2.3, 3.5.4.10 | purH | -
IMP dehydrogenase | H2O + IMP + NAD+ -> H+ + NADH + Xanthosine 5'-phosphate + flux forward coupling for R_IMPD + fwd efficiency IMPD_enzyme | cytosol | 1.1.1.205 | guaB | -
GMP synthase | ATP + L-Glutamine + H2O + Xanthosine 5'-phosphate -> AMP + L-Glutamate + GMP + 2 H+ + Diphosphate + flux forward coupling for R_GMPS2 + fwd efficiency GMPS2_enzyme | cytosol | 6.3.5.2 | guaA | -
GMP synthase | ATP + Ammonium + Xanthosine 5'-phosphate -> AMP + GMP + 2 H+ + Diphosphate + flux forward coupling for R_GMPS + fwd efficiency GMPS_enzyme | cytosol | 6.3.5.2 | guaA | -
Adenylosuccinate synthase | L-Aspartate + GTP + IMP -> N6-(1,2-Dicarboxyethyl)-AMP + GDP + 2 H+ + Phosphate + flux forward coupling for R_ADSS + fwd efficiency ADSS_enzyme | cytosol | 6.3.4.4 | purA | -
Adenylsuccinate lyase | N6-(1,2-Dicarboxyethyl)-AMP -> AMP + Fumarate + flux forward coupling for R_ADSL1r + fwd efficiency ADSL1r_enzyme | cytosol | 4.3.2.2 | purB | -
Fumarate dependent DHORD | (S)-Dihydroorotate + Fumarate -> Orotate + Succinate + flux forward coupling for R_DHORDfum | cytosol | 1.3.98.1 | - | - Closed in the default model.
Orotate phosphoribosyltransferase (rev) | Orotate + 5-Phospho-alpha-D-ribose 1-diphosphate -> Orotidine 5'-phosphate + Diphosphate + flux reverse coupling for R_ORPT + rev efficiency ORPT_enzyme | cytosol | 2.4.2.10 | pyrE | -
Orotidine-5'-phosphate decarboxylase | H+ + Orotidine 5'-phosphate -> CO2 + UMP + flux forward coupling for R_OMPDC + fwd efficiency OMPDC_enzyme | cytosol | 4.1.1.23 | pyrF | -
Orotate phosphoribosyltransferase | Orotidine 5'-phosphate + Diphosphate -> Orotate + 5-Phospho-alpha-D-ribose 1-diphosphate + flux forward coupling for R_ORPT + fwd efficiency ORPT_enzyme | cytosol | 2.4.2.10 | pyrE | -
Glutamine phosphoribosyldiphosphate amidotransferase | L-Glutamine + H2O + 5-Phospho-alpha-D-ribose 1-diphosphate -> L-Glutamate + Diphosphate + 5-Phospho-beta-D-ribosylamine + flux forward coupling for R_GLUPRT + fwd efficiency GLUPRT_enzyme | cytosol | 2.4.2.14 | purF | -
Phosphoribosylglycinamide synthase | ATP + Glycine + 5-Phospho-beta-D-ribosylamine -> ADP + N1-(5-Phospho-D-ribosyl)glycinamide + H+ + Phosphate + flux forward coupling for R_PRAGSr + fwd efficiency PRAGSr_enzyme | cytosol | 6.3.4.13 | purD | -
GAR transformylase-T | ATP + Formate + N1-(5-Phospho-D-ribosyl)glycinamide -> ADP + N2-Formyl-N1-(5-phospho-D-ribosyl)glycinamide + H+ + Phosphate + flux forward coupling for R_GART + fwd efficiency GART_enzyme | cytosol | 2.1.2.- | purT | -
Phosphoribosylformylglycinamidine synthase | ATP + N2-Formyl-N1-(5-phospho-D-ribosyl)glycinamide + L-Glutamine + H2O -> ADP + 2-(Formamido)-N1-(5-phospho-D-ribosyl)acetamidine + L-Glutamate + H+ + Phosphate + flux forward coupling for R_PRFGS + fwd efficiency PRFGS_enzyme | cytosol | 6.3.5.3 | purL | -
Phosphoribosylaminoimidazole synthase | ATP + 2-(Formamido)-N1-(5-phospho-D-ribosyl)acetamidine -> ADP + 5-amino-1-(5-phospho-D-ribosyl)imidazole + 2 H+ + Phosphate + flux forward coupling for R_PRAIS + fwd efficiency PRAIS_enzyme | cytosol | 6.3.3.1 | purM | -
Phosphoribosylaminoimidazole carboxylase | 5-amino-1-(5-phospho-D-ribosyl)imidazole + ATP + Bicarbonate -> 5-phosphoribosyl-5-carboxyaminoimidazole + ADP + H+ + Phosphate + flux forward coupling for R_AIRC2 + fwd efficiency AIRC2_enzyme | cytosol | 6.3.4.18 | purK | -
Phosphoribosylaminoimidazole carboxylase (mutase rxn) (rev) | 5-phosphoribosyl-5-carboxyaminoimidazole -> 5-amino-1-(5-phospho-D-ribosyl)imidazole-4-carboxylate + flux reverse coupling for R_AIRC3 + rev efficiency AIRC3_enzyme | cytosol | 5.4.99.18 | purE | -
Phosphoribosylaminoimidazole carboxylase (mutase rxn) | 5-amino-1-(5-phospho-D-ribosyl)imidazole-4-carboxylate -> 5-phosphoribosyl-5-carboxyaminoimidazole + flux forward coupling for R_AIRC3 + fwd efficiency AIRC3_enzyme | cytosol | 5.4.99.18 | purE | -
Phosphoribosylaminoimidazolesuccinocarboxamide synthase | 5-amino-1-(5-phospho-D-ribosyl)imidazole-4-carboxylate + L-Aspartate + ATP -> (S)-2-[5-Amino-1-(5-phospho-D-ribosyl)imidazole-4-carboxamido]succinate + ADP + H+ + Phosphate + flux forward coupling for R_PRASCSi + fwd efficiency PRASCSi_enzyme | cytosol | 6.3.2.6 | purC | -
Adenylosuccinate lyase | (S)-2-[5-Amino-1-(5-phospho-D-ribosyl)imidazole-4-carboxamido]succinate -> 5-Amino-1-(5-Phospho-D-ribosyl)imidazole-4-carboxamide + Fumarate + flux forward coupling for R_ADSL2r + fwd efficiency ADSL2r_enzyme | cytosol | 4.3.2.2 | purB | -
Phosphoribosylaminoimidazolecarboxamide formyltransferase | 10-Formyltetrahydrofolate + 5-Amino-1-(5-Phospho-D-ribosyl)imidazole-4-carboxamide -> 5-Formamido-1-(5-phospho-D-ribosyl)imidazole-4-carboxamide + 5,6,7,8-Tetrahydrofolate + flux forward coupling for R_AICART + fwd efficiency AICART_enzyme | cytosol | 2.1.2.3 | purH | -
Phosphoribosylaminoimidazolecarboxamide formyltransferase (rev) | 5-Formamido-1-(5-phospho-D-ribosyl)imidazole-4-carboxamide + 5,6,7,8-Tetrahydrofolate -> 10-Formyltetrahydrofolate + 5-Amino-1-(5-Phospho-D-ribosyl)imidazole-4-carboxamide + flux reverse coupling for R_AICART + rev efficiency AICART_enzyme | cytosol | 2.1.2.3 | purH | -
Phosphoribosylglycinamide formyltransferase | 10-Formyltetrahydrofolate + N1-(5-Phospho-D-ribosyl)glycinamide -> N2-Formyl-N1-(5-phospho-D-ribosyl)glycinamide + H+ + 5,6,7,8-Tetrahydrofolate + flux forward coupling for R_GARFT + fwd efficiency GARFT_enzyme | cytosol | 2.1.2.2 | purN | -
Phosphoribosylglycinamide formyltransferase (rev) | N2-Formyl-N1-(5-phospho-D-ribosyl)glycinamide + H+ + 5,6,7,8-Tetrahydrofolate -> 10-Formyltetrahydrofolate + N1-(5-Phospho-D-ribosyl)glycinamide + flux reverse coupling for R_GARFT + rev efficiency GARFT_enzyme | cytosol | 2.1.2.2 | purN | - Closed in the default model.
Phosphoribosylglycinamide synthase (rev) | ADP + N1-(5-Phospho-D-ribosyl)glycinamide + H+ + Phosphate -> ATP + Glycine + 5-Phospho-beta-D-ribosylamine + flux reverse coupling for R_PRAGSr + rev efficiency PRAGSr_enzyme | cytosol | 6.3.4.13 | purD | -
Adenylosuccinate lyase (rev) | 5-Amino-1-(5-Phospho-D-ribosyl)imidazole-4-carboxamide + Fumarate -> (S)-2-[5-Amino-1-(5-phospho-D-ribosyl)imidazole-4-carboxamido]succinate + flux reverse coupling for R_ADSL2r + rev efficiency ADSL2r_enzyme | cytosol | 4.3.2.2 | purB | -
Adenylsuccinate lyase (rev) | AMP + Fumarate -> N6-(1,2-Dicarboxyethyl)-AMP + flux reverse coupling for R_ADSL1r + rev efficiency ADSL1r_enzyme | cytosol | 4.3.2.2 | purB | -
Aspartate carbamoyltransferase (iso1) | L-Aspartate + Carbamoyl phosphate -> N-Carbamoyl-L-aspartate + H+ + Phosphate + flux forward coupling for R_ASPCT + fwd efficiency ASPCT_iso1_enzyme | cytosol | 2.1.3.2 | pyrI and pyrB | -
Dihydroorotase (rev) | N-Carbamoyl-L-aspartate + H+ -> (S)-Dihydroorotate + H2O + flux reverse coupling for R_DHORTS + rev efficiency DHORTS_enzyme | cytosol | 3.5.2.3 | pyrC | -
Dihydroorotase | (S)-Dihydroorotate + H2O -> N-Carbamoyl-L-aspartate + H+ + flux forward coupling for R_DHORTS + fwd efficiency DHORTS_enzyme | cytosol | 3.5.2.3 | pyrC | -
Dihydroorotic acid (menaquinone-8) | (S)-Dihydroorotate + Menaquinone 8 -> Menaquinol 8 + Orotate + flux forward coupling for R_DHORD5 + fwd efficiency DHORD5_enzyme | cytosol | - | pyrD | -
Dihydoorotic acid dehydrogenase (quinone8) | (S)-Dihydroorotate + Ubiquinone-8 -> Orotate + Ubiquinol-8 + flux forward coupling for R_DHORD2 + fwd efficiency DHORD2_enzyme | cytosol | - | pyrD | -
Aspartate carbamoyltransferase (iso2) | L-Aspartate + Carbamoyl phosphate -> N-Carbamoyl-L-aspartate + H+ + Phosphate + flux forward coupling for R_ASPCT + fwd efficiency ASPCT_iso2_enzyme | cytosol | 2.1.3.2 | pyrB | -

Subsystem: Purine and Pyrimidine Biosynthesis